De Novo Triacylglycerol Biosynthesis TG(i-19:0/a-21:0/i-24:0) (SMP0039702, PW040606)

Organism: Homo sapiens
Category: Metabolite Pathway / Metabolic

Summary:
A triglyceride (TG, triacylglycerol, TAG, or triacylglyceride) is an ester derived from glycerol and three fatty acids. Triglycerides are the main constituents of body fat in humans and other animals, as well as vegetable fat. They are also present in the blood to enable the bidirectional transference of adipose fat and blood glucose from the liver, and are a major component of human skin oils. (Wikipedia) De novo biosynthesis of triglycerides is also known as the phosphatidic acid pathway, and it is mainly associated with the liver and adipose tissue. All membrane-localized enzymes are coloured dark green in the image. First, dihydroxyacetone phosphate (or glycerone phosphate) from glycolysis is used by the cytosolic enzyme glycerol-3-phosphate dehydrogenase [NAD(+)] to synthesize sn-glycerol 3-phosphate. Second, the mitochondrial outer membrane enzyme glycerol-3-phosphate acyltransferase esterifies an acyl-group to the sn-1 position of sn-glycerol 3-phosphate to form 1-acyl-sn-glycerol 3-phosphate (lysophosphatidic acid or LPA). The next three steps are localized to the endoplasmic reticulum membrane. The enzyme 1-acyl-sn-glycerol-3-phosphate acyltransferase converts LPA into phosphatidic acid (1,2-diacyl-sn-glycerol 3-phosphate) by esterifying an acyl-group to the sn-2 position of the glycerol backbone. Next, magnesium-dependent phosphatidate phosphatase catalyzes the conversion of phosphatidic acid into diacylglycerol. Last, the enzyme diacylglycerol O-acyltransferase synthesizes triacylglycerol from diacylglycerol and a fatty acyl-CoA.

Reactions:
1. NADH + Dihydroxyacetone phosphate + Hydrogen Ion => NAD + Glycerol 3-phosphate; catalysed by Glycerol-3-phosphate dehydrogenase [NAD(+)], cytoplasmic (GPD1)
2. Isononadecanoyl-CoA + Glycerol 3-phosphate => Coenzyme A + LPA(i-19:0/0:0); catalysed by Glycerol-3-phosphate acyltransferase 1, mitochondrial (GPAM)
3. Anteisoheneicosanoyl-CoA + LPA(i-19:0/0:0) => Coenzyme A + PA(i-19:0/a-21:0); catalysed by 1-acyl-sn-glycerol-3-phosphate acyltransferase alpha (AGPAT1)
4. Water + PA(i-19:0/a-21:0) => Phosphate + DG(i-19:0/a-21:0/0:0); catalysed by Phosphatidate phosphatase LPIN1 (LPIN1)
5. Isotetracosanoyl-CoA + DG(i-19:0/a-21:0/0:0) => Coenzyme A + TG(i-19:0/a-21:0/i-24:0); catalysed by Diacylglycerol O-acyltransferase 1 (DGAT1)

Linked pathways:
Glycolysis via Dihydroxyacetone phosphate

Proteins:
Glycerol-3-phosphate acyltransferase 1, mitochondrial (GPAM, Q9HCL2); Glycerol-3-phosphate dehydrogenase [NAD(+)], cytoplasmic (GPD1, P21695); 1-acyl-sn-glycerol-3-phosphate acyltransferase alpha (AGPAT1, Q99943); Diacylglycerol O-acyltransferase 1 (DGAT1, O75907); Phosphatidate phosphatase LPIN1 (LPIN1, Q14693)

Metabolites:
Anteisoheneicosanoyl-CoA; Coenzyme A; DG(i-19:0/a-21:0/0:0); Dihydroxyacetone phosphate; Glycerol 3-phosphate; Hydrogen Ion; Isononadecanoyl-CoA; Isotetracosanoyl-CoA; LPA(i-19:0/0:0); NAD; NADH; PA(i-19:0/a-21:0); Phosphate; TG(i-19:0/a-21:0/i-24:0); Water

References:
PMID 18238778, PMID 21873652, PMID 16214399, PMID 8944226, PMID 24549054, PMID 7772607, PMID 14702039, PMID 17974005